AUG15_reduced_model_CF_ZeLa_P8_Bio145 (LewisLabUCSD/iCHO3K): genome-scale metabolic model of an organism or community that the file does not name
File AUG15_reduced_model_CF_ZeLa_P8_Bio145.mat in the GitHub repository LewisLabUCSD/iCHO3K.

The model has 4735 reactions, 3130 metabolites and 2319 genes. Metabolites by compartment: cytosol 1032, mitochondrion 671, endoplasmic reticulum 380, peroxisome 331, extracellular space 266, lysosome 211, Golgi apparatus 180, nucleus 58, mitochondrial intermembrane space 1.

Subsystems (reactions, genes):
- FATTY ACID METABOLISM: 1278, 122
- TRANSPORT, EXTRACELLULAR: 876, 209
- TRANSPORT, MITOCHONDRIAL: 283, 64
- CHOLESTEROL METABOLISM: 181, 33
- NUCLEOTIDE METABOLISM: 161, 160
- TRANSPORT, ENDOPLASMIC RETICULAR: 108, 32
- UNASSIGNED: 105, 526
- EXTRACELLULAR EXCHANGE: 102, 0
- KERATAN SULFATE METABOLISM: 75, 12
- N-GLYCAN METABOLISM: 73, 66
- GLYCEROPHOSPHOLIPID METABOLISM: 73, 118
- EXCHANGE/DEMAND/SINK: 65, 30
- TRANSPORT, PEROXISOMAL: 62, 28
- TRANSPORT, LYSOSOMAL: 60, 36
- KERATAN SULFATE SYNTHESIS: 59, 23
- BILE ACID SYNTHESIS: 55, 43
- INOSITOL PHOSPHATE METABOLISM: 50, 103
- SPHINGOLIPID METABOLISM: 47, 98
- CHONDROITIN SULFATE DEGRADATION: 44, 13
- CHONDROITIN SYNTHESIS: 44, 40
- EICOSANOID METABOLISM: 42, 36
- GLYCOLYSIS/GLUCONEOGENESIS: 41, 87
- FOLATE METABOLISM: 37, 11
- PURINE METABOLISM: 35, 29
- GLYCOSPHINGOLIPID METABOLISM: 35, 45
- TRANSPORT, GOLGI APPARATUS: 33, 25
- VALINE, LEUCINE, AND ISOLEUCINE METABOLISM: 31, 39
- TRYPTOPHAN METABOLISM: 30, 36
- PENTOSE PHOSPHATE PATHWAY: 28, 29
- NAD METABOLISM: 28, 47
- PYRIMIDINE METABOLISM: 28, 31
- ARGININE AND PROLINE METABOLISM: 27, 25
- TRANSPORT, NUCLEAR: 27, 2
- HEPARAN SULFATE DEGRADATION: 27, 8
- PHOSPHATIDYLINOSITOL PHOSPHATE METABOLISM: 23, 25
- METHIONINE AND CYSTEINE METABOLISM: 22, 27
- AMINOSUGAR METABOLISM: 21, 18
- PYRUVATE METABOLISM: 21, 32
- CITRIC ACID CYCLE: 19, 27
- UBIQUINONE AND OTHER TERPENOID-QUINONE SYNTHESIS: 19, 7
- FRUCTOSE AND MANNOSE METABOLISM: 19, 25
- COA METABOLISM: 19, 13
- TYROSINE METABOLISM: 18, 32
- GLUTATHIONE METABOLISM: 17, 20
- UREA CYCLE: 16, 23
- GLYCINE, SERINE, ALANINE AND THREONINE METABOLISM: 14, 17
- TETRAHYDROBIOPTERIN METABOLISM: 14, 6
- PORPHYRIN METABOLISM: 13, 14
- ARACHIDONIC ACID METABOLISM: 11, 15
- PHENYLALANINE METABOLISM: 10, 28
- VITAMIN B6 METABOLISM: 10, 5
- GALACTOSE METABOLISM: 10, 17
- GLUTAMATE METABOLISM: 9, 13
- O-GLYCAN SYNTHESIS: 9, 28
- PROTEIN ASSEMBLY: 9, 19
- STARCH AND SUCROSE METABOLISM: 9, 9
- GLYCEROLIPID METABOLISM: 9, 20
- PROPANOATE METABOLISM: 9, 17
- LYSINE METABOLISM: 8, 9
- ALANINE AND ASPARTATE METABOLISM: 7, 7
- BETA-ALANINE METABOLISM: 7, 17
- STEROID METABOLISM: 7, 14
- BIOMASS: 6, 60
- SQUALENE AND CHOLESTEROL SYNTHESIS: 6, 7
- BLOOD GROUP SYNTHESIS: 6, 13
- C5-BRANCHED DIBASIC ACID METABOLISM: 6, 4
- GLYOXYLATE AND DICARBOXYLATE METABOLISM: 5, 7
- VITAMIN B2 METABOLISM: 5, 5
- HYALURONAN METABOLISM: 5, 9
- GLYCOSYLPHOSPHATIDYLINOSITOL-ANCHOR BIOSYNTHESIS: 5, 5
- INTRACELLULAR SOURCE/SINK: 5, 0
- OXIDATIVE PHOSPHORYLATION: 4, 43
- VITAMIN A METABOLISM: 4, 4
- BUTANOATE METABOLISM: 4, 9
- TAURINE AND HYPOTAURINE METABOLISM: 4, 5
- R GROUP SYNTHESIS: 4, 0
- PROTEIN MODIFICATION: 3, 199
- NUCLEOTIDE SALVAGE PATHWAY: 3, 2
- CARNITINE SHUTTLE: 3, 2
- D-ALANINE METABOLISM: 3, 3
- ROS DETOXIFICATION: 3, 2
- PENTOSE AND GLUCURONATE INTERCONVERSIONS: 2, 2
- GLYCAN AND GLYCOSAMINOGLYCAN METABOLISM: 2, 4
- THIAMINE METABOLISM: 2, 1
- ASCORBATE AND ALDARATE METABOLISM: 2, 3
- ANDROGEN AND ESTROGEN SYNTHESIS AND METABOLISM: 2, 7
- SELENOAMINO ACID METABOLISM: 2, 1
- CYTOCHROME METABOLISM: 2, 9
- PROTEIN DEGRADATION: 2, 0
- INTRACELLULAR DEMAND: 2, 0
- METHIONINE METABOLISM: 1, 3
- AMINO ACID DERIVATIVE: 1, 3
- CYSTEINE METABOLISM: 1, 1
- FATTY ACID OXIDATION: 1, 3